# Cardiolipin Biosynthesis CL(13:0/14:0/15:0/a-25:0) (SMP0225533)

Organism: Homo sapiens
Category: Metabolite Pathway / Metabolic

## Description
Cardiolipin (CL) is an important component of the inner mitochondrial membrane where it constitutes about 20% of the total lipid composition. It is essential for the optimal function of numerous enzymes that are involved in mitochondrial energy metabolism (Wikipedia). Cardiolipin biosynthesis occurs mainly in the mitochondria, but there also exists an alternative synthesis route for CDP-diacylglycerol that takes place in the endoplasmic reticulum. This second route may supplement this pathway. All membrane-localized enzymes are coloured dark green in the image. First, dihydroxyacetone phosphate (or glycerone phosphate) from glycolysis is used by the cytosolic enzyme glycerol-3-phosphate dehydrogenase [NAD(+)] to synthesize sn-glycerol 3-phosphate. Second, the mitochondrial outer membrane enzyme glycerol-3-phosphate acyltransferase esterifies an acyl-group to the sn-1 position of sn-glycerol 3-phosphate to form 1-acyl-sn-glycerol 3-phosphate (lysophosphatidic acid or LPA). Third, the enzyme 1-acyl-sn-glycerol-3-phosphate acyltransferase converts LPA into phosphatidic acid (PA or 1,2-diacyl-sn-glycerol 3-phosphate) by esterifying an acyl-group to the sn-2 position of the glycerol backbone. PA is then transferred to the inner mitochondrial membrane to continue cardiolipin synthesis. Fourth, magnesium-dependent phosphatidate cytidylyltransferase catalyzes the conversion of PA into CDP-diacylglycerol. Fifth, CDP-diacylglycerol--glycerol-3-phosphate 3-phosphatidyltransferase synthesizes phosphatidylglycerophosphate (PGP). Sixth, phosphatidylglycerophosphatase and protein-tyrosine phosphatase dephosphorylates PGP to form phosphatidylglycerol (PG). Last, cardiolipin synthase catalyzes the synthesis of cardiolipin by transferring a phosphatidyl group from a second CDP-diacylglycerol to PG. It requires a divalent metal cation cofactor.

## References
PMID 16678169, PMID 21173190, PMID 22409430, PMID 16460752, PMID 24549054, PMID 7772607, PMID 14702039, PMID 17974005